One subsystem of iCN718 strain model 470.3354, a genome-scale metabolic model of Acinetobacter baumannii strain 470.3354: 3 reactions and 4 genes.

1. 2 aminoethylphosphonate pyruvate transaminase, EC 2.6.1.37
   2-Aminoethylphosphonate + Pyruvate <=> Phosphonoacetaldehyde + L-Alanine  (cytosol)
   Genes: ABAYE2318

2. Phosphonoacetaldehyde hydrolase, EC 3.11.1.1
   Phosphonoacetaldehyde + H2O <=> Acetaldehyde + Phosphate  (cytosol)
   Genes: ABAYE2317

3. CERMT
   2-Aminoethylphosphonate + N-acylsphingosine <=> CMP C9H12N3O8P + Ceramide 1-phosphate(2-)  (cytosol)
   Genes: ABAYE1103 or ABAYE3258

Genes: ABAYE2318, ABAYE2317, ABAYE1103, ABAYE3258

Subsystem: Aminophosphonate metabolism